SRR9221975.asm1 (Gibbons-Lab/2021_microbiome_course_data): Vitamin B12 and protoheme metabolism
Organism: an organism or community that the file does not name
3 reactions and 3 genes.
The model file names no subsystems; reactions are grouped by the subsystem or pathway that their identifiers have in BiGG, VMH, KEGG or MetaCyc, so a group may be only a fragment of its pathway.

1. GDOCBIK
   Adenosyl cobinamide + GTP <-> Adenosyl cobinamide phosphate + GDP + H+  (cytosol)
   Genes: k79_152_57

2. SAMU3
   S-Adenosyl-L-methionine + 7 H+ + Uroporphyrinogen III -> S-Adenosyl-L-homocysteine + Precorrin-1  (cytosol)
   Genes: k79_5_5 or k79_5_7

3. ALMPC
   S-Adenosyl-L-methionine + Precorrin-1 -> S-Adenosyl-L-homocysteine + Dihydrosirohydrochlorin + 8 H+  (cytosol)
   Genes: k79_5_5

Genes: k79_5_5, k79_152_57, k79_5_7